Starch and sucrose metabolism - Azospirillum sp. B510
KEGG pathway azl00500
Organism: Azospirillum sp. B510 (Prokaryotes > Bacteria > Alphaproteobacteria > Azospirillum)
Projected from a reference pathway through KEGG orthologs, so not all of it need apply to this organism.
Only part of this genome's gene assignments is listed here.
Class: Metabolism > Carbohydrate metabolism

[Glycogen biosynthesis, glucose-1P => glycogen/starch (module M00854, complete in this genome)]
1) D-Glucose 1-phosphate => UDP-glucose. UTP + D-Glucose 1-phosphate <=> Diphosphate + UDP-glucose (R00289, EC 2.7.7.9). Catalysed by UTP--glucose-1-phosphate uridylyltransferase: galU (AZL_d00310).
2) UDP-glucose => Amylose. Reaction R00292.
3) From the substrate of step 1: D-Glucose 1-phosphate => ADP-glucose. ATP + D-Glucose 1-phosphate <=> Diphosphate + ADP-glucose (R00948, EC 2.7.7.27). Catalysed by glucose-1-phosphate adenylyltransferase: glgC (AZL_003050).
4) ADP-glucose => Amylose. ADP-glucose + Amylose <=> ADP + Amylose (R02421, EC 2.4.1.21). Catalysed by starch synthase: glgA (AZL_003040).
5) Amylose <=> Starch (R02110, EC 2.4.1.18). Catalysed by 1,4-alpha-glucan branching enzyme: glgB (AZL_a00400).

[Trehalose biosynthesis, D-glucose-1P => trehalose (module M00565, partly present)]
1) D-Glucose 1-phosphate => ADP-glucose. Reaction R00948 (glgC), as in step 3 of module M00854.
2) ADP-glucose => Amylose. Reaction R02421 (glgA), as in step 4 of module M00854.
3) Amylose => Starch. Reaction R02110 (glgB), as in step 5 of module M00854.
4) Starch => Maltodextrin. Starch + n H2O <=> (n+1) Maltodextrin (R11261, EC 3.2.1.68). Catalysed by isoamylase: glgX (AZL_a00410), glgX (AZL_c00180).
5) Maltodextrin <=> 1-alpha-D-[(1->4)-alpha-D-Glucosyl](n-1)-alpha-D-glucopyranoside (R01824, EC 5.4.99.15). Catalysed by (1->4)-alpha-D-glucan 1-alpha-D-glucosylmutase: AZL_a05610.
6) 1-alpha-D-[(1->4)-alpha-D-Glucosyl](n-1)-alpha-D-glucopyranoside => alpha,alpha-Trehalose. Reaction R11256.

[Further reactions]
Starch => D-Glucose 1-phosphate. Starch + Orthophosphate <=> Amylose + D-Glucose 1-phosphate (R02111, EC 2.4.1.1). Catalysed by glycogen phosphorylase: pyg (AZL_014210); 4-alpha-glucanotransferase: malQ (AZL_a00430); glycogen debranching enzyme: malQ (AZL_a05620).
D-Glucose 1-phosphate => CDP-glucose. CTP + D-Glucose 1-phosphate <=> Diphosphate + CDP-glucose (R00956, EC 2.7.7.33). Catalysed by glucose-1-phosphate cytidylyltransferase: AZL_f01360.
D-Glucose => D-Glucose 6-phosphate. ATP + D-Glucose <=> ADP + D-Glucose 6-phosphate (R00299, EC 2.7.1.2). Catalysed by glucokinase: glk (AZL_002850).
D-Glucose 6-phosphate <=> D-Fructose 6-phosphate (R00771, EC 5.3.1.9). Catalysed by glucose-6-phosphate isomerase: pgi (AZL_007010).
UDP-glucose + D-Glucose 6-phosphate => alpha,alpha'-Trehalose 6-phosphate. UDP-glucose + alpha-D-Glucose 6-phosphate <=> UDP + alpha,alpha'-Trehalose 6-phosphate (R02737, EC 2.4.1.15). Catalysed by trehalose 6-phosphate synthase: otsA (AZL_002860).
alpha,alpha'-Trehalose 6-phosphate => alpha,alpha-Trehalose. alpha,alpha'-Trehalose 6-phosphate + H2O <=> alpha,alpha-Trehalose + Orthophosphate (R02778, EC 3.1.3.12). Catalysed by trehalose 6-phosphate phosphatase: AZL_005410.
alpha-Maltose 1-phosphate => Amylose. alpha-Maltose 1-phosphate + Amylose(n) <=> Orthophosphate + Amylose(n+2) (R09994, EC 2.4.99.16). Catalysed by starch synthase (maltosyl-transferring): AZL_c02820.
Cellobiose => D-Glucose. Cellobiose + H2O <=> 2 D-Glucose (R00306, EC 3.2.1.21). Catalysed by beta-glucosidase: AZL_c00120, AZL_d02120, AZL_e01410, AZL_e01630.
Cellulose => Cellodextrin. Cellulose + H2O <=> Cellulose + Cellodextrin (R11307, EC 3.2.1.4). Catalysed by endoglucanase: AZL_a06890, AZL_d05040.
Cellodextrin => Cellobiose + D-Glucose. Cellodextrin + (n-2) H2O <=> (n-2) D-Glucose + Cellobiose (R02887, EC 3.2.1.21). Catalysed by beta-glucosidase: AZL_c00120, AZL_d02120, AZL_e01410, AZL_e01630.
Cellodextrin <=> Cellobiose (R11308, EC 3.2.1.4). Catalysed by endoglucanase: AZL_a06890, AZL_d05040.
Starch <=> Dextrin + Maltose (R02112, EC 3.2.1.1). Catalysed by maltose alpha-D-glucosyltransferase / alpha-amylase: AZL_a00390.
Maltose => D-Glucose. Maltose + H2O <=> 2 D-Glucose (R00028, EC 3.2.1.20). Catalysed by alpha-glucosidase: malZ (AZL_a06410), malZ (AZL_e03400).
Maltose <=> alpha,alpha-Trehalose (R01557, EC 5.4.99.16). Catalysed by maltose alpha-D-glucosyltransferase / alpha-amylase: AZL_a00390.
Maltose => D-Glucose + Amylose. Amylose + n D-Glucose <=> n Maltose (R05196, EC 2.4.1.25). Catalysed by 4-alpha-glucanotransferase: malQ.
Maltodextrin => Maltose. Maltodextrin + H2O <=> Maltose (R11262, EC 3.2.1.1). Catalysed by maltose alpha-D-glucosyltransferase / alpha-amylase: AZL_a00390.
Sucrose => D-Glucose + D-Fructose. Sucrose + H2O <=> D-Fructose + D-Glucose (R00801, EC 3.2.1.20). Catalysed by alpha-glucosidase: malZ.
D-Fructose => D-Fructose 6-phosphate. ATP + D-Fructose <=> ADP + D-Fructose 6-phosphate (R00760, EC 2.7.1.4). Catalysed by fructokinase: scrK (AZL_005430), scrK (AZL_b04780), scrK (AZL_e02790).
UDP-glucose => Cellulose. UDP-glucose + Cellulose <=> UDP + Cellulose (R02889, EC 2.4.1.12). Catalysed by cellulose synthase (UDP-forming): AZL_c05170.
beta-D-Glucoside => D-Glucose. beta-D-Glucoside + H2O <=> D-Glucose + ROH (R03527, EC 3.2.1.21). Catalysed by beta-glucosidase: AZL_c00120, AZL_d02120, AZL_e01410, AZL_e01630.

[Modules complete in this genome]
Glycogen biosynthesis, glucose-1P => glycogen/starch (M00854)
